AGORA 1.03 Megasphaera elsdenii DSM 20460: Vitamin B6 metabolism
Organism: Megasphaera elsdenii DSM 20460
8 reactions and 5 genes.

reaction | equation | compartment | EC | gene rule | PMID
E4PD: Erythrose 4-phosphate dehydrogenase | D-Erythrose 4-phosphate + H2O + NAD+ ⇌ 4-Phospho-D-erythronate + 2 H+ + NADH | cytosol | 1.2.1.72 | g.28311.CDS.1173 | -
OHPBAT: O-Phospho-4-hydroxy-L-threonine:2-oxoglutarate aminotransferase | L-glutamate(1-) + 2-Oxo-3-hydroxy-4-phosphobutanoate ⇌ 2-Oxoglutarate + O-Phospho-4-hydroxy-L-threonine | cytosol | 2.6.1.52 | g.28311.CDS.1565 | -
4HTHRS: 4-Hydroxy-L-threonine synthase | H2O + O-Phospho-4-hydroxy-L-threonine → 4-Hydroxy-L-threonine + phosphate | cytosol | 4.2.3, 4.2.3.1 | g.28311.CDS.1957 | -
PYDAMK: Pyridoxamine Kinase | ATP + Pyridoxamine → ADP + H+ + Pyridoxamine 5-phosphate | cytosol | 2.7.1.35 | g.28311.CDS.118 or g.28311.CDS.533 | -
PYDXK: Pyridoxal Kinase | ATP + Pyridoxal → ADP + H+ + Pyridoxal 5-phosphate | cytosol | 2.7.1.35 | g.28311.CDS.118 or g.28311.CDS.533 | -
PYDXNK: Pyridoxine Kinase | ATP + Pyridoxine → ADP + H+ + Pyridoxine 5-phosphate | cytosol | 2.7.1.35 | g.28311.CDS.118 or g.28311.CDS.533 | -
PDX5PO: Pyridoxine 5-Phosphate Oxidase | O2 + Pyridoxine 5-phosphate → Hydrogen peroxide + Pyridoxal 5-phosphate | cytosol | - | - | -
PDX5PO2: pyridoxine 5-phosphate oxidase (anaerboic | NAD+ + Pyridoxine 5-phosphate → H+ + NADH + Pyridoxal 5-phosphate | cytosol | - | - | -

Genes: g.28311.CDS.1957, g.28311.CDS.1173, g.28311.CDS.1565, g.28311.CDS.118, g.28311.CDS.533